Sulfur metabolism in Yarrowia lipolytica
Subsystem of Genome-scale model of Yarrowia lipolytica W29 (yhong075-sketch/iyali26_gem), a genome-scale metabolic model of Yarrowia lipolytica. It holds 7 reactions and 8 genes.

1. sulfate adenylyltransferase, EC 2.7.7.4
   ATP + sulphate -> diphosphate + 5'-adenylyl sulfate  (cytoplasm)
   Genes: COBRAProtein634 [YALI1B10813g]

2. adenylyl-sulfate kinase, EC 2.7.1.25
   ATP + 5'-adenylyl sulfate -> ADP + 3'-phospho-5'-adenylyl sulfate  (cytoplasm)
   Genes: COBRAProtein116 [YALI1E00760g]

3. phosphoadenylyl-sulfate reductase (thioredoxin), EC 1.8.4.8
   3'-phospho-5'-adenylyl sulfate + TRX1 -> 2 H+_p+1 + adenosine 3',5'-bismonophosphate + TRX1-disulphide + sulphite  (cytoplasm)
   Genes: YALI1_F02309g [YALI1F02309g] and YALI1_B10635g [YALI1B10635g]

4. 3',5'-bisphosphate nucleotidase, EC 3.1.3.7
   H2O + adenosine 3',5'-bismonophosphate + 4 H+_p+1 -> phosphate + AMP  (cytoplasm)
   Genes: YALI1_F35109g [YALI1F35109g]

5. sulfite reductase (NADPH2), EC 1.8.1.2
   2 H+_p+1 + 3 NADPH + sulphite -> 3 H2O + 3 NADP(+)_C21H28N7O17P3 + hydrogen sulfide  (cytoplasm)
   Genes: YALI1_D14058g [YALI1D14058g] and YALI1_E19603g [YALI1E19603g]

6. 3'-Phospho-5'-adenylyl sulfate 3'-phosphohydrolase, EC 3.1.3.7
   H2O + 3'-phospho-5'-adenylyl sulfate -> phosphate + 5'-adenylyl sulfate  (cytoplasm)
   Genes: YALI1_F35109g [YALI1F35109g]

7. sulfate adenylyltransferase (ADP), EC 2.7.7.5
   ADP + sulphate -> phosphate + 5'-adenylyl sulfate  (cytoplasm)
   Genes: YALI1_F37916g [YALI1F37916g]